Organism: Homo sapiens
Category: Metabolic

## Summary
A triglyceride (TG, triacylglycerol, TAG, or triacylglyceride) is an ester derived from glycerol and three fatty acids. Triglycerides are the main constituents of body fat in humans and other animals, as well as vegetable fat. They are also present in the blood to enable the bidirectional transference of adipose fat and blood glucose from the liver, and are a major component of human skin oils. (Wikipedia) De novo biosynthesis of triglycerides is also known as the phosphatidic acid pathway, and it is mainly associated with the liver and adipose tissue. All membrane-localized enzymes are coloured dark green in the image. First, dihydroxyacetone phosphate (or glycerone phosphate) from glycolysis is used by the cytosolic enzyme glycerol-3-phosphate dehydrogenase [NAD(+)] to synthesize sn-glycerol 3-phosphate. Second, the mitochondrial outer membrane enzyme glycerol-3-phosphate acyltransferase esterifies an acyl-group to the sn-1 position of sn-glycerol 3-phosphate to form 1-acyl-sn-glycerol 3-phosphate (lysophosphatidic acid or LPA). The next three steps are localized to the endoplasmic reticulum membrane. The enzyme 1-acyl-sn-glycerol-3-phosphate acyltransferase converts LPA into phosphatidic acid (1,2-diacyl-sn-glycerol 3-phosphate) by esterifying an acyl-group to the sn-2 position of the glycerol backbone. Next, magnesium-dependent phosphatidate phosphatase catalyzes the conversion of phosphatidic acid into diacylglycerol. Last, the enzyme diacylglycerol O-acyltransferase synthesizes triacylglycerol from diacylglycerol and a fatty acyl-CoA.

## Proteins
Glycerol-3-phosphate acyltransferase 1, mitochondrial (GPAM, Q9HCL2); Glycerol-3-phosphate dehydrogenase [NAD(+)], cytoplasmic (GPD1, P21695); 1-acyl-sn-glycerol-3-phosphate acyltransferase alpha (AGPAT1, Q99943); Diacylglycerol O-acyltransferase 1 (DGAT1, O75907); Phosphatidate phosphatase LPIN1 (LPIN1, Q14693)

## Metabolites
Coenzyme A; DG(10:0/i-15:0/0:0); Decanoyl-CoA; Dihydroxyacetone phosphate; Glycerol 3-phosphate; Heptadecanoyl-CoA; Hydrogen Ion; Isopentadecanoyl-CoA; LPA(10:0/0:0); NAD; NADH; PA(10:0/i-15:0); Phosphate; TG(10:0/i-15:0/17:0); Water

## Reactions
1. NADH + Dihydroxyacetone phosphate + Hydrogen Ion => NAD + Glycerol 3-phosphate; catalysed by Glycerol-3-phosphate dehydrogenase [NAD(+)], cytoplasmic (GPD1)
2. Decanoyl-CoA + Glycerol 3-phosphate => Coenzyme A + LPA(10:0/0:0); catalysed by Glycerol-3-phosphate acyltransferase 1, mitochondrial (GPAM)
3. Isopentadecanoyl-CoA + LPA(10:0/0:0) => Coenzyme A + PA(10:0/i-15:0); catalysed by 1-acyl-sn-glycerol-3-phosphate acyltransferase alpha (AGPAT1)
4. Water + PA(10:0/i-15:0) => DG(10:0/i-15:0/0:0) + Phosphate; catalysed by Phosphatidate phosphatase LPIN1 (LPIN1)
5. DG(10:0/i-15:0/0:0) + Heptadecanoyl-CoA => Coenzyme A + TG(10:0/i-15:0/17:0); catalysed by Diacylglycerol O-acyltransferase 1 (DGAT1)

## Linked pathways
Glycolysis via Dihydroxyacetone phosphate

## References
PMID 18238778, PMID 21873652, PMID 16214399, PMID 8944226, PMID 24549054, PMID 7772607, PMID 14702039, PMID 17974005

Pathway: De Novo Triacylglycerol Biosynthesis TG(10:0/i-15:0/17:0) (SMP0032154, PW033053)